Cell Envelope Biosynthesis, O antigen Biosynthesis in an organism or community that the file does not name
Subsystem of 4359 (SBRG/Pseudomonas_putida_GEMs), a genome-scale metabolic model of an organism or community that the file does not name. It holds 10 reactions and 13 genes.
The model file names no subsystems; reactions are grouped by the subsystem or pathway that their identifiers have in BiGG, VMH, KEGG or MetaCyc, so a group may be only a fragment of its pathway.

reaction | equation | compartment | EC | gene rule | PMID
RHMNT1: alpha D rhamnosyltransferase WbpZ Pseudomonas specific | GDP D rhamnose + Undecaprenyl diphospho N-acetyl-glucosamine => GMP + Rhamnosyl alpha 1 3 N acetyl glucosamine undecaprenyl diphosphate | cytosol | - | PP_1802 | -
RHMNT2: alpha D rhamnosyltransferase WbpY Pseudomonas specific | 2 GDP D rhamnose + Rhamnosyl alpha 1 3 N acetyl glucosamine undecaprenyl diphosphate => 3n Rhamnosyl alfa 1 3 N acetyl glucosamine undecaprenyl diphosphate + 2 GMP | cytosol | - | PP_1801 | -
UACGAMDH2: UDP D GlcNAc 4 6 dehydratase | UDP-N-acetyl-D-glucosamine => H2O + UDP 2 acetamido 2 6 dideoxy D xylo 4 hexulose | cytosol | - | PP_1805 | -
UKQUIVORx: UDP 2 acetamido 2 6 dideoxy D xylo 4 hexulose | H+ + NADH + UDP 2 acetamido 2 6 dideoxy D xylo 4 hexulose => NAD+ + UDP 2 acetamido 2 deoxy D quinovose | cytosol | - | PP_1803 | -
UQUIVOT: UDP 2 acetamido 2 deoxy D quinovoseundecaprenylphosphate transferase | Undecaprenyl phosphate + UDP 2 acetamido 2 deoxy D quinovose => UMP + Undecaprenyl diphospho 2 acetamido 2 deoxy D quinovose | cytosol | - | PP_1804 | -
OSKTabcpp: O specific antigen B band Pputida transport via ABC system periplasm | ATP [cytosol] + H2O [cytosol] + Undecaprenyl diphospho 2 acetamido 2 deoxy D quinovose [cytosol] => ADP [cytosol] + H+ [cytosol] + Phosphate [cytosol] + Undecaprenyl diphospho 2 acetamido 2 deoxy D quinovose [compartment p] | several | - | PP_1778 and PP_1779 | -
PLPSLpp: Pseudomonas LPS O antigen ligase periplasm | Lipopolysaccharide core Pputida + Undecaprenyl diphospho 2 acetamido 2 deoxy D quinovose => H+ + Lipopolysacharide LPS from P putida KT2440 + Undecaprenyl diphosphate | compartment p | - | PP_4936 | -
PLPSabctex: P putida exopolysacharide LPS transport via ABC system periplasm to extracellular | ATP [cytosol] + H2O [cytosol] + Lipopolysacharide LPS from P putida KT2440 [compartment p] => ADP [cytosol] + H+ [cytosol] + Lipopolysacharide LPS from P putida KT2440 [extracellular space] + Phosphate [cytosol] | several | - | PP_0954 and PP_0953 and PP_0955 and PP_0982 and PP_0983 | -
OSKTpp: O specific antigen B band Pputida transport via flipase | Undecaprenyl diphospho 2 acetamido 2 deoxy D quinovose [cytosol] => Undecaprenyl diphospho 2 acetamido 2 deoxy D quinovose [compartment p] | several | - | - | -
UKQUIVORy: UDP 2 acetamido 2 6 dideoxy D xylo 4 hexulose | H+ + NADPH + UDP 2 acetamido 2 6 dideoxy D xylo 4 hexulose => NADP+ + UDP 2 acetamido 2 deoxy D quinovose | cytosol | - | PP_1803 | -

Genes: PP_1778, PP_1779, PP_4936, PP_0954, PP_0953, PP_0955, PP_0982, PP_0983, PP_1802, PP_1801, PP_1805, PP_1803, PP_1804